AGORA2 Escherichia coli KTE161: Beta-alanine metabolism
Organism: Escherichia coli KTE161
8 reactions and 15 genes.

1. Aminobutyraldehyde Dehydrogenase (ABUTD), EC 1.2.1.-, 1.2.1.19, 1.2.1.3
   4-Aminobutanal + H2O + NAD+ → 4-Aminobutanoate + 2 H+ + NADH  (cytosol)
   Genes: (WP_000183980.1 or WP_000153502.1) or A31G_RS05745 or (A31G_RS18535 or WP_000799956.1) or A31G_RS05885
   Rhea 19108; KEGG R02549; MetaNetX MNXR95191

2. 4-Aminobutyraldehyde:nad[c]+ oxidoreductase (ABUTR), EC 1.2.1.3
   4-Aminobutanal + H2O + NADP+ ⇌ 4-Aminobutanoate + 2 H+ + NADPH  (cytosol)
   Genes: WP_000153502.1 or WP_000183980.1
   MetaNetX MNXR14923

3. Aspartate 1-Decarboxylase (ASP1DC), EC 4.1.1.11, 4.1.1.15
   L-aspartate + H+ → beta-alanine + CO2  (cytosol)
   Genes: 1182733.3.2224.peg
   Rhea 19500; KEGG R00489; MetaNetX MNXR96077

4. beta-Alanyl-N(pai)-methyl-L-histidine hydrolase (BAMHH)
   Anserine + H2O ⇌ 3-Methylhistidine + beta-alanine  (cytosol)
   Genes: WP_000444561.1

5. N-(D-1-carboxyethyl)-beta-alanine:NAD+ oxidoreductase(beta-alanine-forming) (CEBALAOR)
   beta-Alanopine + H2O + NAD+ ⇌ beta-alanine + H+ + NADH + Pyruvate  (cytosol)
   Genes: A31G_RS13090 or WP_000624375.1

6. N-Acetyl-beta-alanine amidohydrolase (NABALAAH)
   H2O + N-Acetyl-beta-alanine ⇌ Acetate + beta-alanine  (cytosol)
   Genes: WP_001326623.1 or WP_001573338.1 or A31G_RS09635

7. beta-Alanyl-CoA cmmonia-lyase (BACOAAL)
   beta-Alanyl-CoA ⇌ H+ + Ammonium + acryloyl-CoA(4-)  (cytosol)
   Genes: WP_001230087.1 or A31G_RS15720

8. Beta-Aminopropion Aldehyde:NAD+ Oxidoreductase (BAMPPALDOX)
   beta-Aminopropion aldehyde + H2O + NAD+ → beta-alanine + 2 H+ + NADH  (cytosol)
   Genes: (WP_000183980.1 or WP_000153502.1) or A31G_RS05885
   MetaNetX MNXR95891